# Biosynthesis of amino acids - Paracoccus suum
KEGG pathway pars01230
Organism: Paracoccus suum (Prokaryotes > Bacteria > Alphaproteobacteria > Paracoccus)
The steps and any description are KEGG's general ones. This genome's genes are matched to them by orthology.
Only part of this genome's gene assignments is listed here.
Class: Pathway map

Valine/isoleucine biosynthesis, pyruvate => valine / 2-oxobutanoate => isoleucine (module M00019, complete in this genome):
Step 1: Pyruvate => (S)-2-Acetolactate. (S)-2-Acetolactate + CO2 <=> 2 Pyruvate (R00226, EC 2.2.1.6). Catalysed by acetolactate synthase I/II/III large subunit: DRW48_01870, DRW48_05020, DRW48_11260, DRW48_13355; acetolactate synthase I/III small subunit: DRW48_01875.
Step 2: (S)-2-Acetolactate <=> 3-Hydroxy-3-methyl-2-oxobutanoic acid (R05071, EC 1.1.1.86). Catalysed by ketol-acid reductoisomerase: DRW48_08760.
Step 3: 3-Hydroxy-3-methyl-2-oxobutanoic acid => (R)-2,3-Dihydroxy-3-methylbutanoate. (R)-2,3-Dihydroxy-3-methylbutanoate + NADP+ <=> 3-Hydroxy-3-methyl-2-oxobutanoic acid + NADPH + H+ (R04440, EC 1.1.1.86). Catalysed by ketol-acid reductoisomerase: DRW48_08760.
Alternative to steps 2-3: (S)-2-Acetolactate => (R)-2,3-Dihydroxy-3-methylbutanoate. (R)-2,3-Dihydroxy-3-methylbutanoate + NADP+ <=> (S)-2-Acetolactate + NADPH + H+ (R04439, EC 1.1.1.86). Catalysed by ketol-acid reductoisomerase: DRW48_08760.
Step 4: (R)-2,3-Dihydroxy-3-methylbutanoate => 3-Methyl-2-oxobutanoic acid. (R)-2,3-Dihydroxy-3-methylbutanoate <=> 3-Methyl-2-oxobutanoic acid + H2O (R04441, EC 4.2.1.9). Catalysed by dihydroxy-acid dehydratase: ilvD (DRW48_01730).
Step 5: 3-Methyl-2-oxobutanoic acid <=> L-Valine. L-Valine + 2-Oxoglutarate <=> 3-Methyl-2-oxobutanoic acid + L-Glutamate (R01214, EC 2.6.1.42). Catalysed by branched-chain amino acid aminotransferase: DRW48_01500.
Step 6: New starting compound: 2-Oxobutanoate => (S)-2-Aceto-2-hydroxybutanoate. Pyruvate + 2-Oxobutanoate <=> (S)-2-Aceto-2-hydroxybutanoate + CO2 (R08648, EC 2.2.1.6). Catalysed by acetolactate synthase I/II/III large subunit: DRW48_01870, DRW48_05020, DRW48_11260, DRW48_13355; acetolactate synthase I/III small subunit: DRW48_01875.
Step 7: (S)-2-Aceto-2-hydroxybutanoate <=> (R)-3-Hydroxy-3-methyl-2-oxopentanoate (R05069, EC 1.1.1.86). Catalysed by ketol-acid reductoisomerase: DRW48_08760.
Step 8: (R)-3-Hydroxy-3-methyl-2-oxopentanoate => (R)-2,3-Dihydroxy-3-methylpentanoate. (R)-2,3-Dihydroxy-3-methylpentanoate + NADP+ <=> (R)-3-Hydroxy-3-methyl-2-oxopentanoate + NADPH + H+ (R05068, EC 1.1.1.86). Catalysed by ketol-acid reductoisomerase: DRW48_08760.
Step 9: (R)-2,3-Dihydroxy-3-methylpentanoate => (S)-3-Methyl-2-oxopentanoic acid. (R)-2,3-Dihydroxy-3-methylpentanoate <=> (S)-3-Methyl-2-oxopentanoic acid + H2O (R05070, EC 4.2.1.9). Catalysed by dihydroxy-acid dehydratase: ilvD.
Step 10: (S)-3-Methyl-2-oxopentanoic acid <=> L-Isoleucine. L-Isoleucine + 2-Oxoglutarate <=> (S)-3-Methyl-2-oxopentanoic acid + L-Glutamate (R02199, EC 2.6.1.42). Catalysed by branched-chain amino acid aminotransferase: DRW48_01500.

Lysine biosynthesis, succinyl-DAP pathway, aspartate => lysine (module M00016, complete in this genome):
Step 1: L-Aspartate => 4-Phospho-L-aspartate. ATP + L-Aspartate <=> ADP + 4-Phospho-L-aspartate (R00480, EC 2.7.2.4). Catalysed by aspartate kinase: DRW48_06555.
Step 2: 4-Phospho-L-aspartate => L-Aspartate 4-semialdehyde. L-Aspartate 4-semialdehyde + Orthophosphate + NADP+ <=> 4-Phospho-L-aspartate + NADPH + H+ (R02291, EC 1.2.1.11). Catalysed by aspartate-semialdehyde dehydrogenase: DRW48_02370.
Step 3: L-Aspartate 4-semialdehyde => (2S,4S)-4-Hydroxy-2,3,4,5-tetrahydrodipicolinate. L-Aspartate 4-semialdehyde + Pyruvate <=> (2S,4S)-4-Hydroxy-2,3,4,5-tetrahydrodipicolinate + H2O (R10147, EC 4.3.3.7). Catalysed by 4-hydroxy-tetrahydrodipicolinate synthase: DRW48_00790, DRW48_01170, DRW48_08355, DRW48_11175, DRW48_11275, DRW48_13980.
Step 4: (2S,4S)-4-Hydroxy-2,3,4,5-tetrahydrodipicolinate => 2,3,4,5-Tetrahydrodipicolinate. 2,3,4,5-Tetrahydrodipicolinate + NAD+ + H2O <=> (2S,4S)-4-Hydroxy-2,3,4,5-tetrahydrodipicolinate + NADH + H+ (R04198, EC 1.17.1.8). Catalysed by 4-hydroxy-tetrahydrodipicolinate reductase: DRW48_05255. Alternatively: 2,3,4,5-Tetrahydrodipicolinate + NADP+ + H2O <=> (2S,4S)-4-Hydroxy-2,3,4,5-tetrahydrodipicolinate + NADPH + H+ (R04199, EC 1.17.1.8). Catalysed by 4-hydroxy-tetrahydrodipicolinate reductase: DRW48_05255.
Step 5: 2,3,4,5-Tetrahydrodipicolinate => N-Succinyl-2-L-amino-6-oxoheptanedioate. Succinyl-CoA + 2,3,4,5-Tetrahydrodipicolinate + H2O <=> CoA + N-Succinyl-2-L-amino-6-oxoheptanedioate (R04365, EC 2.3.1.117). Catalysed by 2,3,4,5-tetrahydropyridine-2,6-dicarboxylate N-succinyltransferase: dapD (DRW48_01330).
Step 6: N-Succinyl-2-L-amino-6-oxoheptanedioate => N-Succinyl-LL-2,6-diaminoheptanedioate. N-Succinyl-LL-2,6-diaminoheptanedioate + 2-Oxoglutarate <=> N-Succinyl-2-L-amino-6-oxoheptanedioate + L-Glutamate (R04475, EC 2.6.1.17). Catalysed by acetylornithine/N-succinyldiaminopimelate aminotransferase: DRW48_03115.
Step 7: N-Succinyl-LL-2,6-diaminoheptanedioate => LL-2,6-Diaminoheptanedioate. N-Succinyl-LL-2,6-diaminoheptanedioate + H2O <=> Succinate + LL-2,6-Diaminoheptanedioate (R02734, EC 3.5.1.18). Catalysed by succinyl-diaminopimelate desuccinylase: DRW48_00460, DRW48_07360.
Step 8: LL-2,6-Diaminoheptanedioate <=> meso-2,6-Diaminoheptanedioate (R02735, EC 5.1.1.7). Catalysed by diaminopimelate epimerase: DRW48_02475, dapF (DRW48_11310).
Step 9: meso-2,6-Diaminoheptanedioate => L-Lysine. meso-2,6-Diaminoheptanedioate <=> L-Lysine + CO2 (R00451, EC 4.1.1.20). Catalysed by diaminopimelate decarboxylase: lysA (DRW48_02990).

Shikimate pathway, phosphoenolpyruvate + erythrose-4P => chorismate (module M00022, complete in this genome):
Step 1: Phosphoenolpyruvate + D-Erythrose 4-phosphate => 2-Dehydro-3-deoxy-D-arabino-heptonate 7-phosphate. Phosphoenolpyruvate + D-Erythrose 4-phosphate + H2O <=> 2-Dehydro-3-deoxy-D-arabino-heptonate 7-phosphate + Orthophosphate (R01826, EC 2.5.1.54). Catalysed by 3-deoxy-7-phosphoheptulonate synthase: DRW48_10055.
Step 2: 2-Dehydro-3-deoxy-D-arabino-heptonate 7-phosphate => 3-Dehydroquinate. 2-Dehydro-3-deoxy-D-arabino-heptonate 7-phosphate <=> 3-Dehydroquinate + Orthophosphate (R03083, EC 4.2.3.4). Catalysed by shikimate kinase / 3-dehydroquinate synthase: DRW48_13790.
Step 3: 3-Dehydroquinate => 3-Dehydroshikimate. 3-Dehydroquinate <=> 3-Dehydroshikimate + H2O (R03084, EC 4.2.1.10). Catalysed by 3-dehydroquinate dehydratase II: aroQ (DRW48_03295).
Step 4: 3-Dehydroshikimate => Shikimate. Shikimate + NADP+ <=> 3-Dehydroshikimate + NADPH + H+ (R02413, EC 1.1.1.25). Catalysed by shikimate dehydrogenase: DRW48_03725.
Step 5: Shikimate => Shikimate 3-phosphate. ATP + Shikimate <=> ADP + Shikimate 3-phosphate (R02412, EC 2.7.1.71). Catalysed by shikimate kinase: DRW48_13795; shikimate kinase / 3-dehydroquinate synthase: DRW48_13790.
Step 6: Shikimate 3-phosphate => 5-O-(1-Carboxyvinyl)-3-phosphoshikimate. Phosphoenolpyruvate + Shikimate 3-phosphate <=> Orthophosphate + 5-O-(1-Carboxyvinyl)-3-phosphoshikimate (R03460, EC 2.5.1.19). Catalysed by 3-phosphoshikimate 1-carboxyvinyltransferase: aroA (DRW48_15360).
Step 7: 5-O-(1-Carboxyvinyl)-3-phosphoshikimate => Chorismate. 5-O-(1-Carboxyvinyl)-3-phosphoshikimate <=> Chorismate + Orthophosphate (R01714, EC 4.2.3.5). Catalysed by chorismate synthase: DRW48_02555.

Glycolysis, core module involving three-carbon compounds (module M00002, complete in this genome):
Step 1: Glycerone phosphate <=> D-Glyceraldehyde 3-phosphate. D-Glyceraldehyde 3-phosphate <=> Glycerone phosphate (R01015, EC 5.3.1.1). Catalysed by triosephosphate isomerase (TIM): DRW48_08925.
Step 2: D-Glyceraldehyde 3-phosphate <=> 3-Phospho-D-glyceroyl phosphate. D-Glyceraldehyde 3-phosphate + Orthophosphate + NAD+ <=> 3-Phospho-D-glyceroyl phosphate + NADH + H+ (R01061, EC 1.2.1.12). Catalysed by glyceraldehyde 3-phosphate dehydrogenase (phosphorylating): gap (DRW48_05010).
Step 3: 3-Phospho-D-glyceroyl phosphate <=> 3-Phospho-D-glycerate. ATP + 3-Phospho-D-glycerate <=> ADP + 3-Phospho-D-glyceroyl phosphate (R01512, EC 2.7.2.3). Catalysed by phosphoglycerate kinase: DRW48_10190.
Step 4: 3-Phospho-D-glycerate <=> 2-Phospho-D-glycerate. 2-Phospho-D-glycerate <=> 3-Phospho-D-glycerate (R01518, EC 5.4.2.12). Catalysed by 2,3-bisphosphoglycerate-independent phosphoglycerate mutase: DRW48_01305.
Step 5: 2-Phospho-D-glycerate <=> Phosphoenolpyruvate. 2-Phospho-D-glycerate <=> Phosphoenolpyruvate + H2O (R00658, EC 4.2.1.11). Catalysed by enolase 1/2/3: DRW48_09515.
Step 6: Phosphoenolpyruvate => Pyruvate. ATP + Pyruvate <=> ADP + Phosphoenolpyruvate (R00200, EC 2.7.1.40). Catalysed by pyruvate kinase: pyk (DRW48_01535).

Ornithine biosynthesis, glutamate => ornithine (module M00028, complete in this genome):
Step 1: L-Glutamate => N-Acetyl-L-glutamate. Acetyl-CoA + L-Glutamate <=> CoA + N-Acetyl-L-glutamate (R00259, EC 2.3.1.1). Catalysed by glutamate N-acetyltransferase / amino-acid N-acetyltransferase: DRW48_01475.
Step 2: N-Acetyl-L-glutamate => N-Acetyl-L-glutamate 5-phosphate. ATP + N-Acetyl-L-glutamate <=> ADP + N-Acetyl-L-glutamate 5-phosphate (R02649, EC 2.7.2.8). Catalysed by acetylglutamate kinase: argB (DRW48_06625).
Step 3: N-Acetyl-L-glutamate 5-phosphate => N-Acetyl-L-glutamate 5-semialdehyde. N-Acetyl-L-glutamate 5-semialdehyde + Orthophosphate + NADP+ <=> N-Acetyl-L-glutamate 5-phosphate + NADPH + H+ (R03443, EC 1.2.1.38). Catalysed by N-acetyl-gamma-glutamyl-phosphate reductase: argC (DRW48_03785).
Step 4: N-Acetyl-L-glutamate 5-semialdehyde => N-Acetylornithine. N-Acetylornithine + 2-Oxoglutarate <=> N-Acetyl-L-glutamate 5-semialdehyde + L-Glutamate (R02283, EC 2.6.1.11). Catalysed by acetylornithine/N-succinyldiaminopimelate aminotransferase: DRW48_03115.
Step 5: N-Acetylornithine => L-Ornithine. N-Acetylornithine + L-Glutamate <=> L-Ornithine + N-Acetyl-L-glutamate (R02282, EC 2.3.1.35). Catalysed by glutamate N-acetyltransferase / amino-acid N-acetyltransferase: DRW48_01475.

Pentose phosphate pathway, non-oxidative phase, fructose-6P => ribose-5P (module M00007, complete in this genome):
Step 1: D-Fructose 6-phosphate + D-Glyceraldehyde 3-phosphate <=> D-Erythrose 4-phosphate + D-Xylulose 5-phosphate (R01067, EC 2.2.1.1). Catalysed by transketolase: tkt (DRW48_07920), tkt (DRW48_12595).
Step 2: D-Erythrose 4-phosphate + D-Fructose 6-phosphate <=> Sedoheptulose 7-phosphate + D-Glyceraldehyde 3-phosphate. Sedoheptulose 7-phosphate + D-Glyceraldehyde 3-phosphate <=> D-Erythrose 4-phosphate + D-Fructose 6-phosphate (R08575, EC 2.2.1.2). Catalysed by transaldolase: fsa (DRW48_01245).
Step 3: Sedoheptulose 7-phosphate + D-Glyceraldehyde 3-phosphate <=> D-Ribose 5-phosphate + D-Xylulose 5-phosphate (R01641, EC 2.2.1.1). Catalysed by transketolase: tkt.
Step 4: D-Xylulose 5-phosphate <=> D-Ribulose 5-phosphate. D-Ribulose 5-phosphate <=> D-Xylulose 5-phosphate (R01529, EC 5.1.3.1). Catalysed by ribulose-phosphate 3-epimerase: DRW48_12620.
Step 5: D-Ribulose 5-phosphate <=> D-Ribose 5-phosphate. D-Ribose 5-phosphate <=> D-Ribulose 5-phosphate (R01056, EC 5.3.1.6). Catalysed by ribose 5-phosphate isomerase A: DRW48_09340.

Serine biosynthesis, glycerate-3P => serine (module M00020, complete in this genome):
Step 1: 3-Phospho-D-glycerate <=> 3-Phosphonooxypyruvate. 3-Phospho-D-glycerate + NAD+ <=> 3-Phosphonooxypyruvate + NADH + H+ (R01513, EC 1.1.1.95). Catalysed by D-3-phosphoglycerate dehydrogenase / 2-oxoglutarate reductase: DRW48_05495, DRW48_13195.
Step 2: 3-Phosphonooxypyruvate <=> O-Phospho-L-serine. O-Phospho-L-serine + 2-Oxoglutarate <=> 3-Phosphonooxypyruvate + L-Glutamate (R04173, EC 2.6.1.52). Catalysed by phosphoserine aminotransferase: DRW48_05490.
Step 3: O-Phospho-L-serine => L-Serine. O-Phospho-L-serine + H2O <=> L-Serine + Orthophosphate (R00582, EC 3.1.3.3). Catalysed by phosphoserine phosphatase: serB (DRW48_05485).

Citrate cycle, first carbon oxidation, oxaloacetate => 2-oxoglutarate (module M00010, complete in this genome):
Step 1: Oxaloacetate + Acetyl-CoA => Citrate. Citrate + CoA <=> Acetyl-CoA + H2O + Oxaloacetate (R00351, EC 2.3.3.1, 2.3.3.5). Catalysed by citrate synthase: gltA (DRW48_08040); 2-methylcitrate synthase: DRW48_04380.
Step 2: Citrate => Isocitrate. Citrate <=> cis-Aconitate + H2O (R01325, EC 4.2.1.3). Catalysed by aconitate hydratase: acnA (DRW48_00595). Then: Isocitrate <=> cis-Aconitate + H2O (R01900, EC 4.2.1.3). Catalysed by aconitate hydratase: acnA. Alternatively: Citrate <=> Isocitrate (R01324, EC 4.2.1.3). Catalysed by aconitate hydratase: acnA.
Step 3: Isocitrate => 2-Oxoglutarate. Isocitrate + NADP+ <=> Oxalosuccinate + NADPH + H+ (R01899, EC 1.1.1.42). Catalysed by isocitrate dehydrogenase: DRW48_08790. Then: Oxalosuccinate <=> 2-Oxoglutarate + CO2 (R00268, EC 1.1.1.42). Catalysed by isocitrate dehydrogenase: DRW48_08790. Alternatively: Isocitrate + NADP+ <=> 2-Oxoglutarate + CO2 + NADPH + H+ (R00267, EC 1.1.1.42). Catalysed by isocitrate dehydrogenase: DRW48_08790.

Proline biosynthesis, glutamate => proline (module M00015, complete in this genome):
Step 1: L-Glutamate => L-Glutamyl 5-phosphate. ATP + L-Glutamate <=> ADP + L-Glutamyl 5-phosphate (R00239, EC 2.7.2.11). Catalysed by glutamate 5-kinase: DRW48_12570.
Step 2: L-Glutamyl 5-phosphate => L-Glutamate 5-semialdehyde. L-Glutamate 5-semialdehyde + Orthophosphate + NADP+ <=> L-Glutamyl 5-phosphate + NADPH + H+ (R03313, EC 1.2.1.41). Catalysed by glutamate-5-semialdehyde dehydrogenase: DRW48_12195.
Step 3: L-Glutamate 5-semialdehyde => (S)-1-Pyrroline-5-carboxylate. L-Glutamate 5-semialdehyde <=> (S)-1-Pyrroline-5-carboxylate + H2O (R03314). Non-enzymatic.
Step 4: (S)-1-Pyrroline-5-carboxylate => L-Proline. L-Proline + NADP+ <=> (S)-1-Pyrroline-5-carboxylate + NADPH + H+ (R01251, EC 1.5.1.2). Catalysed by pyrroline-5-carboxylate reductase: DRW48_02755.

Arginine biosynthesis, ornithine => arginine (module M00844, complete in this genome):
Step 1: Carbamoyl phosphate + L-Ornithine => L-Citrulline. Carbamoyl phosphate + L-Ornithine <=> Orthophosphate + L-Citrulline (R01398, EC 2.1.3.3). Catalysed by ornithine carbamoyltransferase: argF (DRW48_03110).
Step 2: L-Citrulline + L-Aspartate => N-(L-Arginino)succinate. ATP + L-Citrulline + L-Aspartate <=> AMP + Diphosphate + N-(L-Arginino)succinate (R01954, EC 6.3.4.5). Catalysed by argininosuccinate synthase: DRW48_01350.
Step 3: N-(L-Arginino)succinate => L-Arginine + Fumarate. N-(L-Arginino)succinate <=> Fumarate + L-Arginine (R01086, EC 4.3.2.1). Catalysed by argininosuccinate lyase: argH (DRW48_03000).

Cysteine biosynthesis, serine => cysteine (module M00021, complete in this genome):
Step 1: L-Serine => O-Acetyl-L-serine. L-Serine + Acetyl-CoA <=> O-Acetyl-L-serine + CoA (R00586, EC 2.3.1.30). Catalysed by serine O-acetyltransferase: cysE (DRW48_11025).
Step 2: O-Acetyl-L-serine + Hydrogen sulfide => L-Cysteine. O-Acetyl-L-serine + Hydrogen sulfide <=> L-Cysteine + Acetate (R00897, EC 2.5.1.47). Catalysed by cysteine synthase: DRW48_11855.

Histidine biosynthesis, PRPP => histidine (module M00026, partly present):
Step 1: 5-Phospho-alpha-D-ribose 1-diphosphate => 1-(5-Phospho-D-ribosyl)-ATP. 1-(5-Phospho-D-ribosyl)-ATP + Diphosphate <=> ATP + 5-Phospho-alpha-D-ribose 1-diphosphate (R01071, EC 2.4.2.17). Catalysed by ATP phosphoribosyltransferase: DRW48_02205.
Step 2: 1-(5-Phospho-D-ribosyl)-ATP => Phosphoribosyl-AMP. 1-(5-Phospho-D-ribosyl)-ATP + H2O <=> Phosphoribosyl-AMP + Diphosphate (R04035, EC 3.6.1.31). Catalysed by phosphoribosyl-ATP pyrophosphohydrolase: DRW48_02245.
Step 3: Phosphoribosyl-AMP => 5-(5-Phospho-D-ribosylaminoformimino)-1-(5-phosphoribosyl)-imidazole-4-carboxamide. Phosphoribosyl-AMP + H2O <=> 5-(5-Phospho-D-ribosylaminoformimino)-1-(5-phosphoribosyl)-imidazole-4-carboxamide (R04037, EC 3.5.4.19). Catalysed by phosphoribosyl-AMP cyclohydrolase: DRW48_10770.
Step 4: 5-(5-Phospho-D-ribosylaminoformimino)-1-(5-phosphoribosyl)-imidazole-4-carboxamide <=> N-(5'-Phospho-D-1'-ribulosylformimino)-5-amino-1-(5''-phospho-D-ribosyl)-4-imidazolecarboxamide (R04640, EC 5.3.1.16). Catalysed by phosphoribosylformimino-5-aminoimidazole carboxamide ribotide isomerase: hisA (DRW48_02235).
Step 5: N-(5'-Phospho-D-1'-ribulosylformimino)-5-amino-1-(5''-phospho-D-ribosyl)-4-imidazolecarboxamide => D-erythro-1-(Imidazol-4-yl)glycerol 3-phosphate. N-(5'-Phospho-D-1'-ribulosylformimino)-5-amino-1-(5''-phospho-D-ribosyl)-4-imidazolecarboxamide + L-Glutamine <=> D-erythro-1-(Imidazol-4-yl)glycerol 3-phosphate + 1-(5'-Phosphoribosyl)-5-amino-4-imidazolecarboxamide + L-Glutamate (R04558, EC 4.3.2.10). Catalysed by imidazole glycerol-phosphate synthase subunit HisF: DRW48_02240; imidazole glycerol-phosphate synthase subunit HisH: DRW48_02225.
Step 6: D-erythro-1-(Imidazol-4-yl)glycerol 3-phosphate => 3-(Imidazol-4-yl)-2-oxopropyl phosphate. D-erythro-1-(Imidazol-4-yl)glycerol 3-phosphate <=> 3-(Imidazol-4-yl)-2-oxopropyl phosphate + H2O (R03457, EC 4.2.1.19). Catalysed by imidazoleglycerol-phosphate dehydratase: DRW48_02220.
Step 7: 3-(Imidazol-4-yl)-2-oxopropyl phosphate => L-Histidinol phosphate. L-Histidinol phosphate + 2-Oxoglutarate <=> 3-(Imidazol-4-yl)-2-oxopropyl phosphate + L-Glutamate (R03243, EC 2.6.1.9). Catalysed by histidinol-phosphate aminotransferase: DRW48_02735, DRW48_12005.
Step 8: L-Histidinol phosphate => L-Histidinol. Reaction R03013.
Step 9: L-Histidinol => L-Histidinal. L-Histidinol + NAD+ <=> L-Histidinal + NADH + H+ (R03012, EC 1.1.1.23). Catalysed by histidinol dehydrogenase: hisD (DRW48_14095).
Step 10: L-Histidinal => L-Histidine. L-Histidinal + H2O + NAD+ <=> L-Histidine + NADH + H+ (R01163, EC 1.1.1.23). Catalysed by histidinol dehydrogenase: hisD.

Methionine biosynthesis, aspartate => homoserine => methionine (module M00017, partly present):
Step 1: L-Aspartate => 4-Phospho-L-aspartate. Reaction R00480 (DRW48_06555), as in step 1 of module M00016.
Step 2: 4-Phospho-L-aspartate => L-Aspartate 4-semialdehyde. Reaction R02291 (DRW48_02370), as in step 2 of module M00016.
Step 3: L-Aspartate 4-semialdehyde => L-Homoserine. L-Homoserine + NAD+ <=> L-Aspartate 4-semialdehyde + NADH + H+ (R01773, EC 1.1.1.3). Catalysed by homoserine dehydrogenase: DRW48_00055. Alternatively: L-Homoserine + NADP+ <=> L-Aspartate 4-semialdehyde + NADPH + H+ (R01775, EC 1.1.1.3). Catalysed by homoserine dehydrogenase: DRW48_00055.
Step 4: L-Homoserine => O-Succinyl-L-homoserine. Succinyl-CoA + L-Homoserine <=> CoA + O-Succinyl-L-homoserine (R01777, EC 2.3.1.46). Catalysed by homoserine O-succinyltransferase/O-acetyltransferase: DRW48_12845.
Step 5: O-Succinyl-L-homoserine => L-Cystathionine. Reaction R03260.
Step 6: From the product of step 3: L-Homoserine => O-Phospho-L-homoserine. Reaction R01771.
Step 7: O-Phospho-L-homoserine => L-Cystathionine. Reaction R13363.
Step 8: L-Cystathionine => L-Homocysteine. L-Cystathionine + H2O <=> L-Homocysteine + Ammonia + Pyruvate (R01286, EC 4.4.1.13). Catalysed by cysteine-S-conjugate beta-lyase: DRW48_00885, DRW48_01105.
Step 9: L-Homocysteine => L-Methionine. 5-Methyltetrahydrofolate + L-Homocysteine <=> Tetrahydrofolate + L-Methionine (R00946, EC 2.1.1.13). Catalysed by 5-methyltetrahydrofolate--homocysteine methyltransferase: bmt (DRW48_09665), DRW48_10680.

Tryptophan biosynthesis, chorismate => tryptophan (module M00023, partly present):
Step 1: Chorismate => Anthranilate. Chorismate + Ammonia <=> Anthranilate + Pyruvate + H2O (R00985, EC 4.1.3.27). Catalysed by anthranilate synthase component I: DRW48_08955; anthranilate synthase component II: DRW48_08940. Alternatively: Chorismate + L-Glutamine <=> Anthranilate + Pyruvate + L-Glutamate (R00986, EC 4.1.3.27). Catalysed by anthranilate synthase component I: DRW48_08955; anthranilate synthase component II: DRW48_08940.
Step 2: Anthranilate => N-(5-Phospho-D-ribosyl)anthranilate. N-(5-Phospho-D-ribosyl)anthranilate + Diphosphate <=> Anthranilate + 5-Phospho-alpha-D-ribose 1-diphosphate (R01073, EC 2.4.2.18). Catalysed by anthranilate phosphoribosyltransferase: trpD (DRW48_08935).
Step 3: N-(5-Phospho-D-ribosyl)anthranilate <=> 1-(2-Carboxyphenylamino)-1-deoxy-D-ribulose 5-phosphate (R03509, EC 5.3.1.24). Catalysed by phosphoribosylanthranilate isomerase: DRW48_08740.
Step 4: 1-(2-Carboxyphenylamino)-1-deoxy-D-ribulose 5-phosphate => Indoleglycerol phosphate. 1-(2-Carboxyphenylamino)-1-deoxy-D-ribulose 5-phosphate <=> Indoleglycerol phosphate + CO2 + H2O (R03508, EC 4.1.1.48). Catalysed by indole-3-glycerol phosphate synthase: DRW48_09210.
Step 5: Indoleglycerol phosphate => L-Tryptophan. L-Serine + Indoleglycerol phosphate <=> L-Tryptophan + D-Glyceraldehyde 3-phosphate + H2O (R02722, EC 4.2.1.20). Catalysed by tryptophan synthase beta chain: trpB (DRW48_08800).

Phenylalanine biosynthesis, chorismate => phenylpyruvate => phenylalanine (module M00024, partly present):
Step 1: Chorismate <=> Prephenate (R01715, EC 5.4.99.5). Catalysed by chorismate mutase: DRW48_03170.
Step 2: Prephenate => Phenylpyruvate. Prephenate <=> Phenylpyruvate + H2O + CO2 (R01373, EC 4.2.1.51). Catalysed by prephenate dehydratase: DRW48_09750.
Step 3: Phenylpyruvate => L-Phenylalanine. L-Phenylalanine + 2-Oxoglutarate <=> Phenylpyruvate + L-Glutamate (R00694, EC 2.6.1.1, 2.6.1.9). Catalysed by aspartate aminotransferase: DRW48_06030; aspartate aminotransferase: DRW48_05040; histidinol-phosphate aminotransferase: DRW48_02735, DRW48_12005.

Isoleucine biosynthesis, pyruvate => 2-oxobutanoate (module M00535, partly present):
Step 1: Pyruvate => (R)-2-Methylmalate. Reaction R07399.
Step 2: (R)-2-Methylmalate => 2-Methylmaleate. (R)-2-Methylmalate <=> 2-Methylmaleate + H2O (R03896, EC 4.2.1.35). Catalysed by 3-isopropylmalate/(R)-2-methylmalate dehydratase large subunit: leuC (DRW48_02445); 3-isopropylmalate/(R)-2-methylmalate dehydratase small subunit: leuD (DRW48_02455).
Step 3: 2-Methylmaleate => D-erythro-3-Methylmalate. 2-Methylmaleate + H2O <=> D-erythro-3-Methylmalate (R03898, EC 4.2.1.35). Catalysed by 3-isopropylmalate/(R)-2-methylmalate dehydratase large subunit: leuC; 3-isopropylmalate/(R)-2-methylmalate dehydratase small subunit: leuD.
Step 4: D-erythro-3-Methylmalate => 2-Oxobutanoate. 2-Oxobutanoate + CO2 + NADH + H+ <=> D-erythro-3-Methylmalate + NAD+ (R00994, EC 1.1.1.85). Catalysed by 3-isopropylmalate dehydrogenase: leuB (DRW48_05540).

Formaldehyde assimilation, ribulose monophosphate pathway (module M00345, partly present):
Step 1: D-Ribulose 5-phosphate + Formaldehyde <=> D-arabino-Hex-3-ulose 6-phosphate. Reaction R05338.
Step 2: D-arabino-Hex-3-ulose 6-phosphate <=> D-Fructose 6-phosphate. Reaction R05339.
Step 3: D-Fructose 6-phosphate <=> D-Fructose 1,6-bisphosphate. ATP + D-Fructose 6-phosphate <=> ADP + D-Fructose 1,6-bisphosphate (R00756, EC 2.7.1.11). Catalysed by 6-phosphofructokinase 2: DRW48_15775.
Step 4: D-Fructose 1,6-bisphosphate <=> D-Glyceraldehyde 3-phosphate. D-Fructose 1,6-bisphosphate <=> Glycerone phosphate + D-Glyceraldehyde 3-phosphate (R01068, EC 4.1.2.13). Catalysed by fructose-bisphosphate aldolase, class II: DRW48_12600; fructose-bisphosphate aldolase, class I: DRW48_10145.

Further reactions:
L-Threonine => 2-Oxobutanoate. L-Threonine <=> 2-Oxobutanoate + Ammonia (R00996, EC 4.3.1.19). Catalysed by threonine dehydratase: DRW48_07105.
L-Methionine => S-Adenosyl-L-methionine. Orthophosphate + Diphosphate + S-Adenosyl-L-methionine <=> ATP + L-Methionine + H2O (R00177, EC 2.5.1.6). Catalysed by S-adenosylmethionine synthetase: DRW48_10125.
S-Adenosyl-L-homocysteine => S-Ribosyl-L-homocysteine. S-Adenosyl-L-homocysteine + H2O <=> S-Ribosyl-L-homocysteine + Adenine (R00194, EC 3.2.2.9). Catalysed by adenosylhomocysteine nucleosidase: DRW48_12245.
L-Arginine => L-Ornithine + Urea. L-Arginine + H2O <=> L-Ornithine + Urea (R00551, EC 3.5.3.1). Catalysed by arginase: rocF (DRW48_08325).
O-Phospho-L-homoserine => L-Threonine. O-Phospho-L-homoserine + H2O <=> L-Threonine + Orthophosphate (R01466, EC 4.2.3.1). Catalysed by threonine synthase: DRW48_04750.
Prephenate => 3-(4-Hydroxyphenyl)pyruvate. Prephenate + NAD+ <=> 3-(4-Hydroxyphenyl)pyruvate + CO2 + NADH + H+ (R01728, EC 1.3.1.12). Catalysed by cyclohexadieny/prephenate dehydrogenase: DRW48_12010.
3-(4-Hydroxyphenyl)pyruvate => L-Tyrosine. L-Tyrosine + 2-Oxoglutarate <=> 3-(4-Hydroxyphenyl)pyruvate + L-Glutamate (R00734, EC 2.6.1.1, 2.6.1.9). Catalysed by aspartate aminotransferase: DRW48_06030; aspartate aminotransferase: DRW48_05040; histidinol-phosphate aminotransferase: DRW48_02735, DRW48_12005.
L-Arogenate => L-Tyrosine. L-Arogenate + NAD+ <=> L-Tyrosine + CO2 + NADH + H+ (R00732, EC 1.3.1.43). Catalysed by cyclohexadieny/prephenate dehydrogenase: DRW48_12010.
L-Arogenate => L-Phenylalanine. L-Arogenate <=> L-Phenylalanine + H2O + CO2 (R00691, EC 4.2.1.51). Catalysed by prephenate dehydratase: DRW48_09750.
D-Ribose 5-phosphate => 5-Phospho-alpha-D-ribose 1-diphosphate. ATP + D-Ribose 5-phosphate <=> AMP + 5-Phospho-alpha-D-ribose 1-diphosphate (R01049, EC 2.7.6.1). Catalysed by ribose-phosphate pyrophosphokinase: DRW48_15690.
N6-(L-1,3-Dicarboxypropyl)-L-lysine => L-Lysine. N6-(L-1,3-Dicarboxypropyl)-L-lysine + NAD+ + H2O <=> L-Lysine + 2-Oxoglutarate + NADH + H+ (R00715, EC 1.5.1.7). Catalysed by saccharopine dehydrogenase (NAD+, L-lysine forming): DRW48_02850.
Pyruvate => Oxaloacetate. ATP + Pyruvate + HCO3- <=> ADP + Orthophosphate + Oxaloacetate (R00344, EC 6.4.1.1). Catalysed by pyruvate carboxylase: DRW48_00430.
3-Methyl-2-oxobutanoic acid => alpha-Isopropylmalate. alpha-Isopropylmalate + CoA <=> Acetyl-CoA + 3-Methyl-2-oxobutanoic acid + H2O (R01213, EC 2.3.3.13). Catalysed by 2-isopropylmalate synthase: DRW48_06830, DRW48_12720.
alpha-Isopropylmalate => (2R,3S)-3-Isopropylmalate. (2R,3S)-3-Isopropylmalate <=> alpha-Isopropylmalate (R10170, EC 4.2.1.33). Catalysed by 3-isopropylmalate/(R)-2-methylmalate dehydratase large subunit: leuC; 3-isopropylmalate/(R)-2-methylmalate dehydratase small subunit: leuD.
(2R,3S)-3-Isopropylmalate => 4-Methyl-2-oxopentanoate. (2R,3S)-3-Isopropylmalate + NAD+ <=> 4-Methyl-2-oxopentanoate + CO2 + NADH + H+ (R10052, EC 1.1.1.85). Catalysed by 3-isopropylmalate dehydrogenase: leuB.
L-Aspartate <=> Oxaloacetate. L-Aspartate + 2-Oxoglutarate <=> Oxaloacetate + L-Glutamate (R00355, EC 2.6.1.1). Catalysed by aspartate aminotransferase: DRW48_06030; aspartate aminotransferase: DRW48_05040.
L-Glutamate => L-Glutamine. ATP + L-Glutamate + Ammonia <=> ADP + Orthophosphate + L-Glutamine (R00253, EC 6.3.1.2). Catalysed by glutamine synthetase: DRW48_00520, DRW48_00535, glnA (DRW48_04830).
L-Glutamine => L-Glutamate. 2 L-Glutamate + NADP+ <=> L-Glutamine + 2-Oxoglutarate + NADPH + H+ (R00114, EC 1.4.1.13). Catalysed by glutamate synthase (NADPH) large chain: DRW48_05755; glutamate synthase (NADPH) small chain: DRW48_05730.
L-Threonine <=> Glycine. L-Threonine <=> Glycine + Acetaldehyde (R00751, EC 4.1.2.48). Catalysed by threonine aldolase: DRW48_14695, DRW48_15710.
Glycine <=> L-Serine. 5,10-Methylenetetrahydrofolate + Glycine + H2O <=> Tetrahydrofolate + L-Serine (R00945, EC 2.1.2.1). Catalysed by glycine hydroxymethyltransferase: DRW48_12880.
L-Serine => Pyruvate. L-Serine <=> Pyruvate + Ammonia (R00220, EC 4.3.1.17, 4.3.1.19). Catalysed by L-serine dehydratase: DRW48_15255; threonine dehydratase: DRW48_07105.
(S)-1-Pyrroline-5-carboxylate => L-Proline. L-Proline + NAD+ <=> (S)-1-Pyrroline-5-carboxylate + NADH + H+ (R01248, EC 1.5.1.2). Catalysed by pyrroline-5-carboxylate reductase: DRW48_02755.
O-Phospho-L-serine => L-Cysteine. O-Phospho-L-serine + Hydrogen sulfide <=> L-Cysteine + Orthophosphate (R07274, EC 2.5.1.47). Catalysed by cysteine synthase: DRW48_11855.
L-Histidinol => L-Histidine. L-Histidinol + 2 NAD+ + H2O <=> L-Histidine + 2 NADH + 2 H+ (R01158, EC 1.1.1.23). Catalysed by histidinol dehydrogenase: hisD.
L-Leucine <=> 4-Methyl-2-oxopentanoate. L-Leucine + 2-Oxoglutarate <=> 4-Methyl-2-oxopentanoate + L-Glutamate (R01090, EC 2.6.1.42). Catalysed by branched-chain amino acid aminotransferase: DRW48_01500.

Modules complete in this genome:
Valine/isoleucine biosynthesis, pyruvate => valine / 2-oxobutanoate => isoleucine (M00019)
Serine biosynthesis, glycerate-3P => serine (M00020)
Cysteine biosynthesis, serine => cysteine (M00021)
Shikimate pathway, phosphoenolpyruvate + erythrose-4P => chorismate (M00022)
Ornithine biosynthesis, glutamate => ornithine (M00028)
Citrate cycle, first carbon oxidation, oxaloacetate => 2-oxoglutarate (M00010)
Glycolysis, core module involving three-carbon compounds (M00002)
PRPP biosynthesis, ribose-5P => PRPP (M00005)
Pentose phosphate pathway, non-oxidative phase, fructose-6P => ribose-5P (M00007)
Proline biosynthesis, glutamate => proline (M00015)
Lysine biosynthesis, succinyl-DAP pathway, aspartate => lysine (M00016)
Isoleucine biosynthesis, threonine => 2-oxobutanoate => isoleucine (M00570)
Leucine biosynthesis, 2-oxoisovalerate => 2-oxoisocaproate (M00432)
Arginine biosynthesis, ornithine => arginine (M00844)
